Sulfur cycle - Sphingobium sp. TA15
KEGG pathway spta01320
Organism: Sphingobium sp. TA15 (Prokaryotes > Bacteria > Alphaproteobacteria > Sphingobium)
The steps and any description are KEGG's general ones. This genome's genes are matched to them by orthology.
Only part of this genome's gene assignments is listed here.
Class: Pathway map

Sulfur is one of the six most common chemical elements CHNOPS that constitute living organisms. This map shows a biogeochemical cycle of sulfur compounds and how different microorganisms are responsible for chemical transformations under different environments including atmospheric, hydrospheric and lithospheric environments. Details of chemical reactions and responsible enzymes are shown in map00920 for Sulfur metabolism. Here chemical transformations are represented by KEGG modules, including sulfur reduction from elemental sulfur to hydrogen sulfide by sulfur-reducing bacteria and archaea, sulfide oxidation from hydrogen sulfide to elemental sulfur by sulfur-oxidizing phototrophs, sulfur oxidataion from thiosulfate to sulfate by sulfur-oxidizing chemotrophs, dissimilatory sulfate reduction by sulfate-reducing bacteria and archaea, and assimilatory sulfate reduction by both prokaryotes and eukaryotes excluding animals.

Reactions:
* Sulfate => Adenylyl sulfate. ATP + Sulfate <=> Diphosphate + Adenylyl sulfate (R00529, EC 2.7.7.4). Catalysed by sulfate adenylyltransferase subunit 2: cysD (Sj15T_34990).
* Hydrogen sulfide => L-Cysteine. O-Acetyl-L-serine + Hydrogen sulfide <=> L-Cysteine + Acetate (R00897, EC 2.5.1.47). Catalysed by cysteine synthase: cysK_1 (Sj15T_01910), cysK_2 (Sj15T_20670).

Modules complete in this genome:
* Cysteine biosynthesis, serine => cysteine (M00021)
